Generated by homology with MetaCyc database (JunGeng/Microbiota-D3), a genome-scale metabolic model of Bifidobacterium longum NCC2705: subsystems with one or two reactions (part 3 of 4)

- ATP + CoA + CPD66-39 => AMP + diphosphate + Saturated-Fatty-Acyl-CoA in the system. fatty acid:CoA ligase (AMP-forming);Long-chain-fatty-acid--CoA ligase 5;fatty acid-CoA ligase;Long-chain-fatty-acid--CoA ligase ACSBG1;short chain acyl-CoA synthetase;Long-chain-fatty-acid--CoA ligase 6;fatty acyl-CoA synthetase;Long-chain-fatty-acid--CoA ligase 3;2,3,4-saturated fatty acyl-CoA ligase;long-chain acyl-CoA synthetase;Long-chain-fatty-acid--CoA ligase ACSBG2;Long-chain-fatty-acid--CoA ligase 4 (EC 6.2.1.3), encoded by NP_695471.1 or NP_696035.1 or NP_696660.1 or NP_696895.1.
Subsystem: fatty acid beta-oxidation I

- ATP + CoA + CPD66-39 => AMP + diphosphate + Saturated-Fatty-Acyl-CoA in the system. fatty acid:CoA ligase (AMP-forming);Long-chain-fatty-acid--CoA ligase 5;fatty acid-CoA ligase;Long-chain-fatty-acid--CoA ligase ACSBG1;short chain acyl-CoA synthetase;Long-chain-fatty-acid--CoA ligase 6;fatty acyl-CoA synthetase;Long-chain-fatty-acid--CoA ligase 3;2,3,4-saturated fatty acyl-CoA ligase;long-chain acyl-CoA synthetase;Long-chain-fatty-acid--CoA ligase ACSBG2;Long-chain-fatty-acid--CoA ligase 4 (EC 6.2.1.3), encoded by NP_695471.1 or NP_696035.1 or NP_696660.1 or NP_696895.1.
Subsystem: fatty acid beta-oxidation II (peroxisome)

- ATP + CoA + CPD66-39 => AMP + diphosphate + Saturated-Fatty-Acyl-CoA in the system. fatty acid:CoA ligase (AMP-forming);Long-chain-fatty-acid--CoA ligase 5;fatty acid-CoA ligase;Long-chain-fatty-acid--CoA ligase ACSBG1;short chain acyl-CoA synthetase;Long-chain-fatty-acid--CoA ligase 6;fatty acyl-CoA synthetase;Long-chain-fatty-acid--CoA ligase 3;2,3,4-saturated fatty acyl-CoA ligase;long-chain acyl-CoA synthetase;Long-chain-fatty-acid--CoA ligase ACSBG2;Long-chain-fatty-acid--CoA ligase 4 (EC 6.2.1.3), encoded by NP_695471.1 or NP_696035.1 or NP_696660.1 or NP_696895.1.
Subsystem: fatty acid beta-oxidation VI (peroxisome)

- mithramycin DK + NADPH + H+ => mithramycin + NADP+ in the system. mithramycin dehydrogenase, encoded by NP_696284.1. PMID 19364090.
Subsystem: mithramycin biosynthesis

- 2-oxoglutarate + N-acetyl-L-ornithine <=> N-acetyl-L-glutamate 5-semialdehyde + L-glutamate in the system. acetylornithine aminotransferase;acetylornithine transaminase;N-acetylornithine aminotransferase (EC 2.6.1.11), encoded by NP_696233.1.
Subsystem: L-ornithine biosynthesis I

- L-dihydroanticapsin + NAD+ => L-anticapsin + NADH + H+ in the system. dihydroanticapsin dehydrogenase (EC 1.1.1.385), encoded by NP_695442.1.
Subsystem: bacilysin biosynthesis

- O-acetyl-L-homoserine + hydrogen sulfide <=> acetate + L-homocysteine + H+ in the system. O-acetylhomoserine sulfhydrylase (EC 2.5.1.49), encoded by NP_696109.1.
Subsystem: L-homocysteine biosynthesis

- H+ + 2 pyruvate => (S)-2-acetolactate + CO2 in the system. pyruvate:pyruvate acetaldehydetransferase (decarboxylating);alpha-acetolactate synthase;(S)-2-acetolactate synthase (EC 2.2.1.6), encoded by NP_695500.1 or NP_695501.1.
Subsystem: pyruvate fermentation to (R)-acetoin I

- H+ + 2 pyruvate => (S)-2-acetolactate + CO2 in the system. pyruvate:pyruvate acetaldehydetransferase (decarboxylating);alpha-acetolactate synthase;(S)-2-acetolactate synthase (EC 2.2.1.6), encoded by NP_695500.1 or NP_695501.1.
Subsystem: pyruvate fermentation to (R)-acetoin II

- H+ + 2 pyruvate => (S)-2-acetolactate + CO2 in the system. pyruvate:pyruvate acetaldehydetransferase (decarboxylating);alpha-acetolactate synthase;(S)-2-acetolactate synthase (EC 2.2.1.6), encoded by NP_695500.1 or NP_695501.1.
Subsystem: pyruvate fermentation to (S)-acetoin

- acetate + ATP <=> acetyl phosphate + ADP in the system. acetate kinase (EC 2.7.2.1), encoded by NP_696143.1 or NP_696277.1.
- acetyl-CoA + phosphate <=> acetyl phosphate + CoA in the system. phosphate acetyltransferase;phosphotransacetylase (EC 2.3.1.8), encoded by NP_696142.1.
Subsystem: L-lysine fermentation to acetate and butanoate

- acetate + ATP <=> acetyl phosphate + ADP in the system. acetate kinase (EC 2.7.2.1), encoded by NP_696143.1 or NP_696277.1.
- acetyl-CoA + phosphate <=> acetyl phosphate + CoA in the system. phosphate acetyltransferase;phosphotransacetylase (EC 2.3.1.8), encoded by NP_696142.1.
Subsystem: acetate and ATP formation from acetyl-CoA I

- acetate + ATP <=> acetyl phosphate + ADP in the system. acetate kinase (EC 2.7.2.1), encoded by NP_696143.1 or NP_696277.1.
- acetyl-CoA + phosphate <=> acetyl phosphate + CoA in the system. phosphate acetyltransferase;phosphotransacetylase (EC 2.3.1.8), encoded by NP_696142.1.
Subsystem: gallate degradation III (anaerobic)

- acetate + ATP <=> acetyl phosphate + ADP in the system. acetate kinase (EC 2.7.2.1), encoded by NP_696143.1 or NP_696277.1.
Subsystem: glycine degradation (Stickland reaction)

- acetate + ATP <=> acetyl phosphate + ADP in the system. acetate kinase (EC 2.7.2.1), encoded by NP_696143.1 or NP_696277.1.
- acetyl-CoA + phosphate <=> acetyl phosphate + CoA in the system. phosphate acetyltransferase;phosphotransacetylase (EC 2.3.1.8), encoded by NP_696142.1.
Subsystem: methanogenesis from acetate

- acetate + ATP <=> acetyl phosphate + ADP in the system. acetate kinase (EC 2.7.2.1), encoded by NP_696143.1 or NP_696277.1.
- 5-10-METHENYL-THF-GLU-N + H2O <=> FORMYL-THF-GLU-N + H+ in the system. methenyl tetrahydrofolate cyclohydrolase;methenyltetrahydrofolate cyclohydrolase;5,10-methenyltetrahydrofolate 5-hydrolase (decyclizing);5,10-methenyl-tetrahydropteroyl-[gamma-Glu] 5-hydrolase (decyclizing) (EC 3.5.4.9), encoded by NP_696165.1.
Subsystem: purine nucleobases degradation I (anaerobic)

- acetate + ATP <=> acetyl phosphate + ADP in the system. acetate kinase (EC 2.7.2.1), encoded by NP_696143.1 or NP_696277.1.
- acetyl-CoA + phosphate <=> acetyl phosphate + CoA in the system. phosphate acetyltransferase;phosphotransacetylase (EC 2.3.1.8), encoded by NP_696142.1.
Subsystem: pyruvate fermentation to acetate II

- acetate + ATP <=> acetyl phosphate + ADP in the system. acetate kinase (EC 2.7.2.1), encoded by NP_696143.1 or NP_696277.1.
- acetyl-CoA + phosphate <=> acetyl phosphate + CoA in the system. phosphate acetyltransferase;phosphotransacetylase (EC 2.3.1.8), encoded by NP_696142.1.
Subsystem: pyruvate fermentation to acetate IV

- acetaldehyde + CoA + NAD+ <=> acetyl-CoA + NADH + H+ in the system. acetaldehyde dehydrogenase (acylating);acetaldehyde dehydrogenase (acetylating);acylating aldehyde dehydrogenase (EC 1.2.1.10), encoded by NP_696730.1.
Subsystem: 2'-deoxy-alpha-D-ribose 1-phosphate degradation

- acetaldehyde + CoA + NAD+ <=> acetyl-CoA + NADH + H+ in the system. acetaldehyde dehydrogenase (acylating);acetaldehyde dehydrogenase (acetylating);acylating aldehyde dehydrogenase (EC 1.2.1.10), encoded by NP_696730.1.
Subsystem: 2-aminoethylphosphonate degradation I

- acetaldehyde + CoA + NAD+ <=> acetyl-CoA + NADH + H+ in the system. acetaldehyde dehydrogenase (acylating);acetaldehyde dehydrogenase (acetylating);acylating aldehyde dehydrogenase (EC 1.2.1.10), encoded by NP_696730.1.
Subsystem: 2-hydroxypenta-2,4-dienoate degradation

- acetaldehyde + CoA + NAD+ <=> acetyl-CoA + NADH + H+ in the system. acetaldehyde dehydrogenase (acylating);acetaldehyde dehydrogenase (acetylating);acylating aldehyde dehydrogenase (EC 1.2.1.10), encoded by NP_696730.1.
Subsystem: L-threonine degradation IV

- acetaldehyde + CoA + NAD+ <=> acetyl-CoA + NADH + H+ in the system. acetaldehyde dehydrogenase (acylating);acetaldehyde dehydrogenase (acetylating);acylating aldehyde dehydrogenase (EC 1.2.1.10), encoded by NP_696730.1.
Subsystem: triethylamine degradation

- (R)-3-Hydroxydecanoyl-[acyl-carrier protein] => O-(S-2E-decenoylpantetheine-4'-phosphoryl)-L-serine residue + H2O in the system. (R)3-hydroxydecenoyl-[acp]-[acyl-carrier protein]hydro-lyase (trans-Delta2-decenoyl-[acyl-carrier-protein]-forming);(R)-3-hydroxydecanoyl-[acp] dehydratase;(3R)-3-hydroxydecanoyl-[acyl-carrier protein] dehydratase;3-hydroxydecanoyl-[acp] dehydrase;(3R)-3-hydroxydecanoyl-[acp] dehydratase;3-hydroxydecanoyl-[acyl-carrier-protein] dehydratase (EC 2.3.1.86, 2.3.1.85, 4.2.1.59), encoded by NP_696693.1.
Subsystem: (5Z)-dodecenoate biosynthesis I

- BCAA-dehydrogenase-DH-lipoyl + NAD+ <=> BCAA-dehydrogenase-lipoyl + NADH + H+ in the system. dihydrolipoamide dehydrogenase;dihydrolipoyl dehydrogenase;lipoamide acyltransferase N6-(dihydrolipoyl)lysine:NAD+ oxidoreductase (EC 1.8.1.4), encoded by NP_696246.1. PMID 13767908, 13471525, 16746974, 10966480.
Subsystem: 2-oxoisovalerate decarboxylation to isobutanoyl-CoA

- L-serine => D-serine in the system. serine racemase (EC 5.1.1.18), encoded by NP_696318.1.
Subsystem: D-serine metabolism

- L-serine => D-serine in the system. serine racemase (EC 5.1.1.18), encoded by NP_696318.1.
Subsystem: vancomycin resistance II

- ADP + Reduced-NrdH-Proteins => dADP + Oxidized-NrdH-Proteins + H2O in the system. 2'-deoxyadenosine 5'-diphosphate:oxidized NrdH glutaredoxin-like protein oxidoreductase;ADP reductase (EC 1.17.4.1), encoded by NP_695856.1.
Subsystem: adenosine deoxyribonucleotides de novo biosynthesis II

- S-ethyl-L-cysteine + oxygen + H2O => ethiin + hydrogen peroxide in the system. S-ethyl-L-cysteine beta-lyase, encoded by NP_696433.1.
Subsystem: ethiin metabolism

- 2,4-dihydroxy-5-methyl-6-oxohexa-2,4-dienoate => 4-hydroxy-2-keto-5-methyl-6-oxo-3-hexenoate + H+ in the system. 2,4-dihydroxy-5-methyl-6-oxohexa-2,4-dienoate isomerase, encoded by NP_696412.1.
- 4-hydroxy-2-keto-5-methyl-6-oxo-3-hexenoate + H2O => 3-Oxo-2-methylpropanoate + pyruvate in the system. 4-hydroxy-2-keto-5-methyl-6-oxo-3-hexenoate hydrolase, encoded by NP_696412.1.
Subsystem: 2,4-dinitrotoluene degradation

- N-acetyl-D-galactosamine 6-phosphate + H2O => acetate + D-Galactosamine 6-phosphate in the system. N-acetylgalactosamine-6-phosphate deacetylase;N-acetylglucosamine-6-phosphate deacetylase (EC 3.5.1.25), encoded by NP_696508.1.
Subsystem: D-galactosamine and N-acetyl-D-galactosamine degradation

- N-acetyl-D-galactosamine 6-phosphate + H2O => acetate + D-Galactosamine 6-phosphate in the system. N-acetylgalactosamine-6-phosphate deacetylase;N-acetylglucosamine-6-phosphate deacetylase (EC 3.5.1.25), encoded by NP_696508.1.
Subsystem: N-acetyl-D-galactosamine degradation

- NAD+ + Pyruvate-dehydrogenase-dihydrolipoate => NADH + H+ + Pyruvate-dehydrogenase-lipoate in the system. dihydrolipoamide dehydrogenase;lipoate acetyltransferase N6-(dihydrolipoyl)lysine:NAD+ oxidoreductase;dihydrolipoyl dehydrogenase (EC 1.8.1.4), encoded by NP_696246.1. PMID 13767908, 13471525, 16746974, 10966480.
Subsystem: pyruvate decarboxylation to acetyl CoA

- 3-Oxostearoyl-[acp] + NADPH + H+ => NADP+ + O-(S-3R-hydroxyoctadecanoylpantetheine-4'-phosphoryl)-L-serine residue in the system. (R)-3-hydroxystearoyl-[acyl-carrier-protein]:NADP+ oxidoreductase;(R)-3-hydroxystearoyl-[acp] reductase (EC 2.3.1.86, 1.1.1.100), encoded by NP_696693.1.
- O-(S-3R-hydroxyoctadecanoylpantetheine-4'-phosphoryl)-L-serine residue => (2E)-Octadecenoyl-[acp] + H2O in the system. 3-hydroxystearoyl-[acyl-carrier protein] dehydratase (EC 2.3.1.86, 4.2.1.59), encoded by NP_696693.1.
Subsystem: stearate biosynthesis III (fungi)

- 5-formyl-3-hydroxy-2-methylpyridine-4-carboxylate + NAD+ + H2O => 3-hydroxy-2-methylpyridine-4,5-dicarboxylate + NADH + 2 H+ in the system. 5-formyl-3-hydroxy-2-methylpyridine 4-carboxylate 5-dehydrogenase (EC 1.2.1.100), encoded by NP_695288.1.
Subsystem: vitamin B6 degradation

- 2-oxoglutarate + L-aspartate <=> L-glutamate + oxaloacetate in the system. aspartate aminotransferase;aspartate transaminase (EC 2.6.1.1), encoded by NP_695814.1 or NP_695962.1 or NP_696451.1.
Subsystem: L-asparagine degradation III (mammalian)

- 2-oxoglutarate + L-aspartate <=> L-glutamate + oxaloacetate in the system. aspartate aminotransferase;aspartate transaminase (EC 2.6.1.1), encoded by NP_695814.1 or NP_695962.1 or NP_696451.1.
Subsystem: L-aspartate biosynthesis

- 2-oxoglutarate + L-aspartate <=> L-glutamate + oxaloacetate in the system. aspartate aminotransferase;aspartate transaminase (EC 2.6.1.1), encoded by NP_695814.1 or NP_695962.1 or NP_696451.1.
Subsystem: L-aspartate degradation I

- 2-oxoglutarate + L-aspartate <=> L-glutamate + oxaloacetate in the system. aspartate aminotransferase;aspartate transaminase (EC 2.6.1.1), encoded by NP_695814.1 or NP_695962.1 or NP_696451.1.
Subsystem: L-aspartate degradation II

- aminomethylpyrimidine + H2O => ammonium + 4-amino-2-methyl-5-pyrimidinemethanol in the system. aminopyrimidine aminohydrolase;thiaminase II;aminomethylpyrimidine amidohydrolase (EC 3.5.99.2), encoded by NP_695982.1.
Subsystem: base-degraded thiamine salvage

- isoprimeverose + H2O => D-Glucose + alpha-D-xylopyranose in the system. isoprimeverose alpha-xylosidase (EC 3.2.1.177), encoded by NP_695715.1 or NP_696498.1. PMID 11523897.
Subsystem: xyloglucan degradation II (exoglucanase)

- GDP + Reduced-NrdH-Proteins => dGDP + Oxidized-NrdH-Proteins + H2O in the system. 2'-deoxyguanosine 5'-diphosphate:oxidized NrdH glutaredoxin-like protein oxidoreductase;GDP reductase (EC 1.17.4.1), encoded by NP_695856.1.
Subsystem: guanosine deoxyribonucleotides de novo biosynthesis II

- sucrose 6G-phosphate + H2O => beta-D-fructofuranose + beta-D-glucose 6-phosphate in the system. sucrose hydrolase;sucrase;sucrose-6-phosphate hydrolase, encoded by NP_695334.1.
Subsystem: sucrose degradation I (sucrose phosphotransferase)

- (5-formylfuran-3-yl)methyl phosphate + L-alanine => [5-(aminomethyl)furan-3-yl]methyl phosphate + pyruvate in the system. 2-furaldehyde phosphate aminotransferase (EC 2.6.1.108), encoded by NP_696889.1.
Subsystem: methanofuran biosynthesis

- NADPH + Ox-Thioredoxin + H+ => NADP+ + Red-Thioredoxin in the system. thioredoxin reductase (EC 1.8.1.9), encoded by NP_695801.1 or NP_695835.1.
Subsystem: thioredoxin pathway

- 3-dehydroquinate <=> 3-dehydroshikimate + H2O in the system. 3-dehydroquinate dehydratase (EC 4.2.1.10), encoded by NP_696053.1.
Subsystem: gallate biosynthesis

- 3-dehydroquinate <=> 3-dehydroshikimate + H2O in the system. 3-dehydroquinate dehydratase (EC 4.2.1.10), encoded by NP_696053.1.
Subsystem: quinate degradation I

- 3-dehydroquinate <=> 3-dehydroshikimate + H2O in the system. 3-dehydroquinate dehydratase (EC 4.2.1.10), encoded by NP_696053.1.
Subsystem: quinate degradation II

- 2-phospho-D-glycerate <=> phosphoenolpyruvate + H2O in the system. enolase;phosphoglycerate enolase;phosphopyruvate hydratase (EC 4.2.1.11), encoded by NP_696193.1.
- ADP + phosphoenolpyruvate + H+ => ATP + pyruvate in the system. pyruvate kinase (EC 2.7.1.40), encoded by NP_696160.1.
Subsystem: Entner-Doudoroff pathway III (semi-phosphorylative)

- 2-phospho-D-glycerate <=> phosphoenolpyruvate + H2O in the system. enolase;phosphoglycerate enolase;phosphopyruvate hydratase (EC 4.2.1.11), encoded by NP_696193.1.
- ADP + phosphoenolpyruvate + H+ => ATP + pyruvate in the system. pyruvate kinase (EC 2.7.1.40), encoded by NP_696160.1.
Subsystem: photosynthetic 3-hydroxybutanoate biosynthesis (engineered)

- ATP + CoA + Long-Chain-Fatty-Acids => AMP + Long-Chain-Acyl-CoAs + diphosphate in the system. long-chain-fatty-acidmdashCoA ligase;long-chain-fatty-acid-CoA ligase;Very long-chain acyl-CoA synthetase (EC 6.2.1.3), encoded by NP_695471.1 or NP_696895.1.
Subsystem: alkane biosynthesis II

- ATP + CoA + Long-Chain-Fatty-Acids => AMP + Long-Chain-Acyl-CoAs + diphosphate in the system. long-chain-fatty-acidmdashCoA ligase;long-chain-fatty-acid-CoA ligase;Very long-chain acyl-CoA synthetase (EC 6.2.1.3), encoded by NP_695471.1 or NP_696895.1.
Subsystem: long chain fatty acid ester synthesis (engineered)

- ATP + CoA + Long-Chain-Fatty-Acids => AMP + Long-Chain-Acyl-CoAs + diphosphate in the system. long-chain-fatty-acidmdashCoA ligase;long-chain-fatty-acid-CoA ligase;Very long-chain acyl-CoA synthetase (EC 6.2.1.3), encoded by NP_695471.1 or NP_696895.1.
Subsystem: long-chain fatty acid activation

- ATP + CoA + Long-Chain-Fatty-Acids => AMP + Long-Chain-Acyl-CoAs + diphosphate in the system. long-chain-fatty-acidmdashCoA ligase;long-chain-fatty-acid-CoA ligase;Very long-chain acyl-CoA synthetase (EC 6.2.1.3), encoded by NP_695471.1 or NP_696895.1.
Subsystem: phosphatidylcholine acyl editing

- ATP + CoA + Long-Chain-Fatty-Acids => AMP + Long-Chain-Acyl-CoAs + diphosphate in the system. long-chain-fatty-acidmdashCoA ligase;long-chain-fatty-acid-CoA ligase;Very long-chain acyl-CoA synthetase (EC 6.2.1.3), encoded by NP_695471.1 or NP_696895.1.
Subsystem: wax esters biosynthesis II

- NAD+ + Oxo-glutarate-dehydrogenase-DH-lipoyl <=> NADH + Oxo-glutarate-dehydrogenase-lipoyl + H+ in the system. dihydrolipoamide dehydrogenase;dihydrolipoate dehydrogenase;dihydrolipoyltranssuccinylase N6-(dihydrolipoyl)lysine:NAD+ oxidoreductase;dihydrolipoyl dehydrogenase (EC 1.8.1.4), encoded by NP_696246.1. PMID 13767908, 13471525, 16746974, 10966480.
Subsystem: 2-oxoglutarate decarboxylation to succinyl-CoA

- D-ribitol 5-phosphate + CTP + H+ => CDP-ribitol + diphosphate in the system. ribitol-5-phosphate cytidylyltransferase;D-ribitol-5-phosphate cytidylyltransferase (EC 2.7.7.40), encoded by NP_695528.1.
Subsystem: alpha-dystroglycan glycosylation

- D-ribitol 5-phosphate + CTP + H+ => CDP-ribitol + diphosphate in the system. ribitol-5-phosphate cytidylyltransferase;D-ribitol-5-phosphate cytidylyltransferase (EC 2.7.7.40), encoded by NP_695528.1.
- CTP + sn-glycerol 3-phosphate + H+ => CDP-glycerol + diphosphate in the system. glycerol-3-phosphate cytidylyltransferase (EC 2.7.7.39), encoded by NP_695427.1.
Subsystem: poly(ribitol phosphate) wall teichoic acid biosynthesis II (S. aureus)

- D-ribitol 5-phosphate + CTP + H+ => CDP-ribitol + diphosphate in the system. ribitol-5-phosphate cytidylyltransferase;D-ribitol-5-phosphate cytidylyltransferase (EC 2.7.7.40), encoded by NP_695528.1.
- UDP-N-acetyl-alpha-D-galactosamine + (Rib-ol)-P-Glc-AATGal-PP-undecaprenol => GalNAc-(Rib-ol)-P-Glc-AATGal-PP-undecaprenol + H+ + UDP in the system. Rbo-P-Glc-AATGal-PP-undecaprenol N-acetyl-D-galactosamine transferase, encoded by NP_695857.1.
Subsystem: type IV lipoteichoic acid biosynthesis (S. pneumoniae)

- CTP + sn-glycerol 3-phosphate + H+ => CDP-glycerol + diphosphate in the system. glycerol-3-phosphate cytidylyltransferase (EC 2.7.7.39), encoded by NP_695427.1.
Subsystem: poly(3-O-beta-D-glucopyranosyl-N-acetylgalactosamine 1-phosphate) wall teichoic acid biosynthesis

- CTP + sn-glycerol 3-phosphate + H+ => CDP-glycerol + diphosphate in the system. glycerol-3-phosphate cytidylyltransferase (EC 2.7.7.39), encoded by NP_695427.1.
Subsystem: poly(glycerol phosphate) wall teichoic acid biosynthesis

- D-3-Hydroxydodecanoyl-[acp] => (2E)-Dodecenoyl-[acp] + H2O in the system. (3R)-3-hydroxydodecanoyl dehydratase;(R)-3-hydroxydodecanoyl-[acp] dehydratase;(3R)-3-hydroxydodecanoyl-[acyl-carrier protein] dehydratase;(R)3-hydroxydodecanoyl-[acp]-[acyl-carrier protein]hydro-lyase (trans-dodeca-2-enoyl-[acyl-carrier-protein]-forming) (EC 2.3.1.86, 2.3.1.85, 4.2.1.59), encoded by NP_696693.1.
Subsystem: oleate biosynthesis IV (anaerobic)

- S0 + NADH-P-OR-NOP + H+ => hydrogen sulfide + NAD(P)+ in the system. NAD(P)H sulfur oxidoreductase (EC 1.8.1.18), encoded by NP_696431.1.
Subsystem: sulfur reduction III

- ATP + L-glutamate + GLT-tRNAs => AMP + Charged-GLT-tRNAs + diphosphate in the system. glutamatemdashtRNA ligase;glutamyl-tRNAGlu synthetase (EC 6.1.1.17), encoded by NP_695664.1.
Subsystem: tetrapyrrole biosynthesis I (from glutamate)

- CPD-6262 + H2O => glycine + S-Substituted-L-Cysteines in the system. [Cys-Gly]-S-conjugate dipeptidase;cysteinylglycine-(S) conjugate dipeptidase, encoded by NP_696244.1 or NP_696360.1.
- S-Substituted-L-Cysteines + H2O => ammonium + pyruvate + Thiols in the system. cysteine conjugate beta-lyase;L-cysteine-S-conjugate thiol-lyase (deaminating pyruvate-forming);cysteine-S-conjugate beta-lyase;cystein-S-conjugate beta-lyase (EC 4.4.1.13), encoded by NP_696433.1 or NP_696923.1.
Subsystem: glutathione-mediated detoxification II

- ATP + L-serine + ALA-tRNAs => AMP + L-seryl-SEC-tRNAs + diphosphate in the system. seryl-tRNAsec synthetase;L-serine:tRNASec ligase (AMP-forming) (EC 6.1.1.11), encoded by NP_696787.1.
Subsystem: L-selenocysteine biosynthesis I (bacteria)

- ATP + L-serine + ALA-tRNAs => AMP + L-seryl-SEC-tRNAs + diphosphate in the system. seryl-tRNAsec synthetase;L-serine:tRNASec ligase (AMP-forming) (EC 6.1.1.11), encoded by NP_696787.1.
Subsystem: L-selenocysteine biosynthesis II (archaea and eukaryotes)

- CPD-6262 + H2O => glycine + S-Substituted-L-Cysteines in the system. [Cys-Gly]-S-conjugate dipeptidase;cysteinylglycine-(S) conjugate dipeptidase, encoded by NP_696244.1 or NP_696360.1.
Subsystem: glutathione-mediated detoxification I

- L-cysteinylglycine + H2O => L-cysteine + glycine in the system. cysteinylglycine dipeptidase;Cys-Gly metallodipeptidase (EC 3.4.13.18), encoded by NP_696360.1.
Subsystem: gamma-glutamyl cycle

- L-cysteinylglycine + H2O => L-cysteine + glycine in the system. cysteinylglycine dipeptidase;Cys-Gly metallodipeptidase (EC 3.4.13.18), encoded by NP_696360.1.
Subsystem: glutathione degradation (DUG pathway - yeast)

- (2E,6E)-farnesal + NAD+ + H2O => (2E,6E)-farnesoate + NADH + 2 H+ in the system. farnesal dehydrogenase;farnesal aldehyde (EC 1.2.1.94), encoded by NP_696295.1. PMID 11598232.
Subsystem: juvenile hormone III biosynthesis I

- (2E,6E)-farnesal + NAD+ + H2O => (2E,6E)-farnesoate + NADH + 2 H+ in the system. farnesal dehydrogenase;farnesal aldehyde (EC 1.2.1.94), encoded by NP_696295.1. PMID 11598232.
Subsystem: juvenile hormone III biosynthesis II

- ATP + GLN-tRNAs + L-glutamate => AMP + L-glutamyl-tRNAGln + diphosphate in the system. glutamyl-tRNAGln synthetase (EC 6.1.1.24), encoded by NP_695664.1.
- ATP + L-glutamine + L-glutamyl-tRNAGln + H2O => ADP + Charged-GLN-tRNAs + L-glutamate + H+ + phosphate in the system. aspartyl-tRNAAsn amidotransferase;glutamyl-tRNA(Gln) amidotransferase;glutamyl-tRNAGln amidotransferase (EC 6.3.5.7), encoded by NP_695603.1 or NP_695604.1.
Subsystem: glutaminyl-tRNAgln biosynthesis via transamidation

- acetyl-CoA + Malonyl-acyl-carrierprotein- + H+ => Acetoacetyl-ACP + CO2 + CoA in the system. acetoacyl-[acp] synthase;beta-ketoacyl-ACP synthase;beta-ketoacyl-[acp] synthase;beta-ketoacyl-[acyl-carrier-protein] synthase (EC 2.3.1.180), encoded by NP_696693.1.
Subsystem: fatty acid biosynthesis initiation I

- dimethylallyl diphosphate + 16S -rRNA adenine => 2-methylthio-N-dimethylallyladenosine37 in tRNA + diphosphate in the system. tRNA dimethylallyltransferase (EC 2.5.1.75), encoded by NP_696572.1.
Subsystem: cis-zeatin biosynthesis

- Fatty-Aldehydes + NAD+ + H2O => Fatty-Acids + NADH + 2 H+ in the system. fatty aldehyde dehydrogenase (EC 1.2.1.3), encoded by NP_696295.1.
Subsystem: alkane oxidation

- Fatty-Aldehydes + NAD+ + H2O => Fatty-Acids + NADH + 2 H+ in the system. fatty aldehyde dehydrogenase (EC 1.2.1.3), encoded by NP_696295.1.
Subsystem: fatty acid alpha-oxidation I

- ATP + L-glutamine + L-aspartyl-tRNAAsn + H2O => ADP + Charged-ASN-tRNAs + L-glutamate + H+ + phosphate in the system. anspartyl-tRNA(Asn) amidotransferase;glutamyl-tRNAGln amidotransferase (EC 6.3.5.6), encoded by NP_695603.1 or NP_695604.1.
Subsystem: L-asparagine biosynthesis III (tRNA-dependent)

- 4-acetamidobutanal + NAD+ + H2O => 4-acetamidobutanoate + NADH + 2 H+ in the system. 4-acetamidobutanal dehydrogenase (EC 1.2.1.3), encoded by NP_696295.1.
Subsystem: putrescine degradation III

- 3-methyl-2-oxobutanoate + CoA + NAD+ => CO2 + isobutanoyl-CoA + NADH in the system. 3-methyl-2-oxobutanoate dehydrogenase;2-oxoisovalerate dehydrogenase (EC 1.2.1.25), encoded by NP_696246.1.
Subsystem: L-valine degradation I

- ditrans,octacis-undecaprenyldiphospho-N-acetyl-(N-acetylglucosaminyl)muramoyl-L-alanyl-gamma-D-isoglutaminyl-N6-(L-alanyl)-L-lysyl-D-alanyl-D-alanine + Charged-ALA-tRNAs => ALA-tRNAs + UDP-N-acetylmuramoyl-L-alanyl-D-isglutaminyl-N6-(L-alanyl-L-alanyl)-L-lysyl-D-alanyl-D-alanine + H+ in the system. N-acetylmuramoyl-N-glucosaminyl-diphosphoundecaprenyl-hexapeptide:alanine alanyltransferase, encoded by NP_695486.1 or NP_695487.1 or NP_695488.1.
Subsystem: peptidoglycan cross-bridge biosynthesis III (Enterococcus faecalis)

- preQ1 + 16S rRNA guanine => guanine + a 7-aminomethyl-7-deazaguanine at position 34 of a tRNA containing GUN anticodon in the system. tRNA-guanine transglycosylase (EC 2.4.2.29), encoded by NP_695744.1.
Subsystem: queuosine biosynthesis

- 2 a peptidoglycan dimer (E. faeciums) + H+ => a peptidoglycan tetramer with a D,D cross-link (Enterococcus faecium) + D-alanine in the system. peptidoglycan D,D transpeptidase (EC 3.4.16.4), encoded by NP_695775.1.
Subsystem: peptidoglycan biosynthesis IV (Enterococcus faecium)

- 5-(methylsulfanyl)-2-oxopentanoate + Amino-Acids-20 <=> 2-Oxo-carboxylates + L-homomethionine in the system. 2-oxo-5-methylthiopentanoate aminotransferase, encoded by NP_696029.1.
Subsystem: L-homomethionine biosynthesis

- 4-methyl-2-oxopentanoate + CoA + NAD+ => CO2 + isovaleryl-CoA + NADH in the system. 4-methyl-2-oxopentanoate dehydrogenase (EC 1.2.1.25), encoded by NP_696246.1.
Subsystem: L-leucine degradation I

- 2-oxoglutarate + L-2-aminoadipate <=> 2-oxoadipate + L-glutamate in the system. 2-aminoadipatee:2-oxoglutarate aminotransferase;2-aminoadipate-2-oxoglutarate aminotransferase;L-2-aminoadipate aminotransferase;alpha-aminoadipate aminotransferase (EC 2.6.1.39), encoded by NP_696313.1.
Subsystem: L-lysine biosynthesis IV

- 2-oxoglutarate + L-2-aminoadipate <=> 2-oxoadipate + L-glutamate in the system. 2-aminoadipatee:2-oxoglutarate aminotransferase;2-aminoadipate-2-oxoglutarate aminotransferase;L-2-aminoadipate aminotransferase;alpha-aminoadipate aminotransferase (EC 2.6.1.39), encoded by NP_696313.1.
Subsystem: L-lysine degradation II (L-pipecolate pathway)

- 2-oxoglutarate + L-2-aminoadipate <=> 2-oxoadipate + L-glutamate in the system. 2-aminoadipatee:2-oxoglutarate aminotransferase;2-aminoadipate-2-oxoglutarate aminotransferase;L-2-aminoadipate aminotransferase;alpha-aminoadipate aminotransferase (EC 2.6.1.39), encoded by NP_696313.1.
Subsystem: L-lysine degradation V

- 2-oxoglutarate + L-2-aminoadipate <=> 2-oxoadipate + L-glutamate in the system. 2-aminoadipatee:2-oxoglutarate aminotransferase;2-aminoadipate-2-oxoglutarate aminotransferase;L-2-aminoadipate aminotransferase;alpha-aminoadipate aminotransferase (EC 2.6.1.39), encoded by NP_696313.1.
Subsystem: L-lysine degradation XI (mammalian)

- 2 ATP + L-glutamine + hydrogencarbonate + H2O => 2 ADP + carbamoyl phosphate + L-glutamate + 2 H+ + phosphate in the system. carbamoyl phosphate synthase;carbamoyl-phosphate synthetase;carbamoyl phosphate synthetase;glutamine-dependent carbamoyl-phosphate synthase;carbamoyl-phosphate synthase (glutamine-hydrolysing) (EC 6.3.5.5), encoded by NP_695297.1 or NP_695298.1.
- orotidine 5'-phosphate + diphosphate <=> orotate + 5-phospho-alpha-D-ribose 1-diphosphate in the system. orotate phosphoribosyltransferase (EC 2.4.2.10), encoded by NP_695967.1.
Subsystem: UMP biosynthesis II

- ATP + H2O <=> ADP + H+ + phosphate in the system. ATP synthase;H+-translocating V-ATPase;ATP hydrolase (EC 7.1.2.2), encoded by NP_695559.1 or NP_695560.1 or NP_695561.1.
Subsystem: ATP biosynthesis

- beta-tabtoxin + H2O => tabtoxinine-beta-lactam + L-threonine in the system. beta-tabtoxin peptidase, encoded by NP_696130.1. PMID 22994681.
Subsystem: tabtoxinine-beta-lactam biosynthesis

- ETR-Quinones + succinate => ETR-Quinols + fumarate in the system. succinate dehydrogenase (quinone) (EC 1.3.5.1), encoded by NP_696114.1 or NP_696115.1.
Subsystem: superpathway of glyoxylate cycle and fatty acid degradation

- UDP-alpha-D-glucose + sarcinaxanthin => sarcinaxanthin monoglucoside + H+ + UDP in the system. sarcinaxanthin glucosyltransferase, encoded by NP_696825.1.
- UDP-alpha-D-glucose + sarcinaxanthin monoglucoside => sarcinaxanthin diglucoside + H+ + UDP in the system. sarcinaxanthin monoglucoside glucosyltransferase, encoded by NP_696825.1.
Subsystem: sarcinaxanthin diglucoside biosynthesis

- (R)-malate + NAD+ => CO2 + NADH + pyruvate in the system. D-malate dehydrogenase (decarboxylating) (EC 1.1.1.83), encoded by NP_696389.1.
Subsystem: D-malate degradation

- methylglyoxal + NADPH + H+ => (S)-lactaldehyde + NADP+ in the system. NADPH-dependent methylglyoxal reductase;methylglyoxal reductase (NADPH-dependent) (EC 1.1.1.283), encoded by NP_696457.1.
Subsystem: methylglyoxal degradation IV

- methylglyoxal + NADPH + H+ => (S)-lactaldehyde + NADP+ in the system. NADPH-dependent methylglyoxal reductase;methylglyoxal reductase (NADPH-dependent) (EC 1.1.1.283), encoded by NP_696457.1.
Subsystem: methylglyoxal degradation V

- 3-methoxy-4-hydroxyphenylglycolaldehyde + NAD+ + H2O => NADH + 2 H+ + vanillyl mandelate in the system. 3-methoxy-4-hydroxyphenylglycolaldehyde dehydrogenase (EC 1.2.1.3), encoded by NP_696295.1.
- 3,4-dihydroxyphenylglycolaldehyde + NAD+ + H2O => 3,4-dihydroxymandelate + NADH + 2 H+ in the system. 3,4-dihydroxyphenylglycolaldehyde dehydrogenase (EC 1.2.1.3), encoded by NP_696295.1.
Subsystem: noradrenaline and adrenaline degradation

- 5-hydroxyindole acetaldehyde + NAD+ + H2O => 5-hydroxyindole acetate + NADH + 2 H+ in the system. 5-hydroxyindole acetaldehyde dehydrogenase (EC 1.2.1.3), encoded by NP_696295.1.
Subsystem: serotonin degradation

- (indol-3-yl)acetaldehyde + NAD+ + H2O => (indol-3-yl)acetate + NADH + 2 H+ in the system. indole acetaldehyde dehydrogenase (EC 1.2.1.3), encoded by NP_696295.1.
Subsystem: L-tryptophan degradation X (mammalian, via tryptamine)

- (S)-3-methyl-2-oxopentanoate + CoA + NAD+ <=> 2-methylbutanoyl-CoA + CO2 + NADH in the system. 2-keto-3-methyl-valerate dehydrogenase;3-methyl-2-oxopentanoate dehydrogenase (EC 1.2.1.25), encoded by NP_696246.1.
Subsystem: L-isoleucine degradation I

- ADP-alpha-D-glucose + alpha-D-glucopyranose 1-phosphate => ADP + alpha-maltose 1-phosphate + H+ in the system. alpha-maltose-1-phosphate synthase (EC 2.4.1.342), encoded by NP_696004.1.
- alpha-D-glucopyranose 1-phosphate <=> D-glucose-6-phosphate in the system. phosphoglucomutase;alpha-phosphoglucomutase (EC 5.4.2.2), encoded by NP_696782.1.
Subsystem: glycogen biosynthesis III (from alpha-maltose 1-phosphate)

- succinate + UQ => fumarate + UQH2 in the system. succinate dehydrogenase (ubiquinone);succinate:quinone oxidoreductase;succinate-ubiquinone reductase (EC 1.3.5.1), encoded by NP_696115.1.
Subsystem: aerobic respiration I (cytochrome c)

- succinate + UQ => fumarate + UQH2 in the system. succinate dehydrogenase (ubiquinone);succinate:quinone oxidoreductase;succinate-ubiquinone reductase (EC 1.3.5.1), encoded by NP_696115.1.
Subsystem: aerobic respiration II (cytochrome c) (yeast)